Threonine and Lysine Metabolism in Saccharomyces cerevisiae S288C
Subsystem of Results_151012_ethanol_0.25_iMM904_NADcorrected_1127_FTHFLm_YPEtoh (tlawrence3/Tasmanian-Devil), a genome-scale metabolic model of Saccharomyces cerevisiae S288C. It holds 12 reactions and 9 genes.
The model file names no subsystems; reactions are grouped by the subsystem or pathway that their identifiers have in BiGG, VMH, KEGG or MetaCyc, so a group may be only a fragment of its pathway.

- L 2 Aminoadipate + ATP + H + Nicotinamide adenine dinucleotide phosphate reduced => L 2 Aminoadipate 6 semialdehyde + AMP + Nicotinamide adenine dinucleotide phosphate + Diphosphate in the cytosol. L aminoadipate semialdehyde dehydrogenase  NADPH (EC 1.2.1.95, 1.2.1.), encoded by LYS2 [YBR115C] and LYS5 [YGL154C].
- L 2 Aminoadipate 6 semialdehyde + L_Glutamate + H + Nicotinamide adenine dinucleotide phosphate reduced <=> H2O + Nicotinamide adenine dinucleotide phosphate + L_Saccharopine in the cytosol. Saccharopine dehydrogenase  NADP  L glutamate forming (EC 1.5.1.10, 1.5.1.9), encoded by LYS9 [YNR050C].
- H2O + Nicotinamide adenine dinucleotide + L_Saccharopine <=> 2_Oxoglutarate + H + L_Lysine + Nicotinamide adenine dinucleotide reduced in the cytosol. Saccharopine dehydrogenase  NAD  L lysine forming (EC 1.5.1.7), encoded by LYS1 [YIR034C].
- L 2 Aminoadipate + ATP + H + Nicotinamide adenine dinucleotide reduced => L 2 Aminoadipate 6 semialdehyde + AMP + Nicotinamide adenine dinucleotide + Diphosphate in the cytosol. L aminoadipate semialdehyde dehydrogenase  NADH (EC 1.2.1.31), encoded by LYS2 [YBR115C] and LYS5 [YGL154C].
- ATP + L_Homoserine => ADP + H + O Phospho L homoserine in the cytosol. Homoserine kinase (EC 2.7.1.39), encoded by THR1 [YHR025W].
- H2O + O Phospho L homoserine => Phosphate + L_Threonine in the cytosol. Threonine synthase (EC 4.2.3.1), encoded by THR4 [YCR053W].
- 2 Hydroxybutane 1 2 4 tricarboxylate <=> But 1 ene 1 2 4 tricarboxylate + H2O in the mitochondrion. 2 methylcitrate dehydratase  mitochondrial, no gene assigned.
- But 1 ene 1 2 4 tricarboxylate + H2O <=> Homoisocitrate in the mitochondrion. Homoacontinate hydratase  mitochondrial (EC 4.2.1.114, 4.2.1.36), encoded by LYS4 [YDR234W].
- Homoisocitrate + Nicotinamide adenine dinucleotide <=> H + Nicotinamide adenine dinucleotide reduced + Oxaloglutarate in the mitochondrion. Homoisocitrate dehydrogenase (EC 1.1.1.155, 1.1.1.286, 1.1.1.87), encoded by LYS12 [YIL094C].
- H + Oxaloglutarate <=> 2_Oxoadipate + CO2 in the mitochondrion. Non enzymatic reaction (EC 1.1.1.286, 1.1.1.87), no gene assigned.
- L_Threonine => 2_Oxobutanoate + Ammonium in the mitochondrion. L threonine deaminase  mitochondrial (EC 4.3.1.19), encoded by ILV1 [YER086W].
- 2_Oxobutanoate + Coenzyme_A + Nicotinamide adenine dinucleotide => CO2 + Nicotinamide adenine dinucleotide reduced + Propanoyl_CoA in the mitochondrion. 2 Oxobutanoate dehydrogenase, no gene assigned.

Genes: LYS2, LYS5, LYS4, LYS12, THR1, LYS9, LYS1, ILV1, THR4